One subsystem of Generated from BioCyc Pathway/Genome Database (bernardnguyen/RetSynth), a genome-scale metabolic model of an organism or community that the file does not name: 5 reactions and 14 genes.

1. 2-ISOPROPYLMALATESYN-RXN, EC 2.3.3.13
   3-methyl-2-oxobutanoate + acetyl-CoA + H2O => H+ + (2S)-2-isopropylmalate + CoA  (CCO-CYTOSOL)
   Genes: b0074

2. 3-ISOPROPYLMALISOM-RXN
   (2S)-2-isopropylmalate <=> 2-isopropylmaleate + H2O  (CCO-CYTOSOL)
   Genes: (b0072 and b0071) or (G-14983) or (G-10403 and G-10404) or (G-9232 and G-9233)

3. 3-Isopropylmalate hydro-lyase
   (2R,3S)-3-isopropylmalate <=> 2-isopropylmaleate + H2O  (CCO-CYTOSOL)
   Genes: (b0072 and b0071) or (G-10403 and G-10404) or (G-9232 and G-9233)

4. 3-ISOPROPYLMALDEHYDROG-RXN
   (2R,3S)-3-isopropylmalate + NAD+ <=> (2S)-2-isopropyl-3-oxosuccinate + NADH + H+  (CCO-CYTOSOL)
   Genes: (b0073) or (b1800) or (Npun_F2458) or (G-10405) or (G-9234) or (YCL018W)

5. 2-Oxo-4-methyl-3-carboxypentanoate decarboxylation
   H+ + (2S)-2-isopropyl-3-oxosuccinate => 4-methyl-2-oxopentanoate + CO2  (CCO-CYTOSOL)

Genes: b0074, b0072, b0071, G-14983, G-10403, G-10404, G-9232, G-9233, b0073, b1800, Npun_F2458, G-10405, G-9234, YCL018W

Subsystem: LEUSYN-PWY, BRANCHED-CHAIN-AA-SYN-PWY, PWY-6871